model_thermotolerans_curado (saranicolesousa/S4WC): Exchange and demand reactions
Organism: an organism or community that the file does not name
256 reactions.

Boundary reactions, cytosol, leaves the system: ash 1 g; biomass 1 gDCW; phosphatidate 1 g (monounsaturated); Phosphocholine 1 g (monounsaturated); phosphatidylethanolamine 1 g (monounsaturated).

Boundary reactions, extracellular, both ways: ash 1 g; hydrogenphosphate; iron(2+); alpha-D-glucose; water; ammonium; dioxygen; sulfate; H+.

Boundary reactions, extracellular, leaves the system: inosine; 3-(methylthio)propionate; thymine; (9Z,12Z,15Z)-alpha-linolenate; S-adenosyl-4-methylthio-2-oxobutanoate; siroheme(8-); pseudouridine; chitosan; ceramide D (C26); meso-butane-2,3-diol; 2-oxobutanoate; acetoacetate; ethyl acetate; N-acetyl-D-glucosamine; acetate; (R,R)-butane-2,3-diol; carbon dioxide; dihydroxyacetone; ethylene glycol; ethanol; D-fructose; glycolaldehyde; D-glucopyranuronate; glycerol; reduced glutathione; 3-(indol-3-yl)pyruvate; D-mannose; methanol; nicotinate; propionate; D-ribitol; D-ribose; L-sorbopyranose; alpha,alpha-trehalose; Urea; 2-deoxy-D-ribose 5-phosphate; 2-phosphonato-D-glycerate(3-); hexadecanal; N-acetyl-L-glutamate(2-); (1->3)-beta-D-glucan; (4-hydroxyphenyl)acetate; 8-amino-7-oxononanoic acid zwitterion; adenosine; beta-alanine zwitterion; L-argininium; L-asparagine zwitterion; L-aspartate; citrate(3-); CMP(2-); cytosine; L-cysteine zwitterion; cytidine; 2'-deoxyadenosine; 7,8-diaminononanoate cation; 2'-deoxycytidine; 2'-deoxyguanosine; 2'-deoxyuridine; FMN(3-); fumarate(2-); D-gluconate; L-glutamine zwitterion; guanosine; guanine; L-histidine zwitterion; hydroquinone; indole-3-acetate; L-cysteate(1-); L-lysinium; phosphonatoenolpyruvate; L-phenylalanine zwitterion; keto-phenylpyruvate; (R)-pantothenate; pyridoxaminium(1+); pyridoxal; pyridoxine; pyruvate; riboflavin(1-); sphinganine(1+); sphingosine(1+); spermine(4+); succinate(2-); thymidine; L-tryptophan zwitterion; L-tyrosine zwitterion; UMP(2-); Uracil; uridine; (S)-lactate; (9Z)-hexadecenoate; (9Z)-oleate; arachidate; dodecanoate; (9Z)-myristoleate; (9Z,12Z)-linoleate; tetradecanoate; heptadecanoate; (10E)-heptadecenoate; (10Z)-heptadecenoate; cerotate; lignocerate; biotinate; L-methionine zwitterion; 9xi-episterol; ergosterol; fecosterol; zymosterol ester; episterol ester; lanosterol ester; lycopene; octanoate; 2,5-furandimethanol; D-alanine zwitterion; putrescine; oxaloacetate(2-); sphingomyelin 26; sphingomyelin 24; ceramide D (C24); salicyl alcohol; 2-methylbutyl acetate; 2-methylbutanal; 2-methylpropanal; veratric acid; 3-methylthiopropanal; 4-ammoniobutanal; 4-aminobutanoate; 4-aminobenzoate; 4-hydroxybenzoate; (4-hydroxyphenyl)acetaldehyde; 5-amino-4-oxopentanoate; acetamide; (R)-acetoin; gamma-Amino-gamma-cyanobutanoate; agmatinium(2+); 2-oxoglutarate; L-alanine zwitterion; urea-1-carboxylate; allantoin; S-adenosyl-L-methionine zwitterion; alpha-aminopropionitrile; arbutin; betaine aldehyde; Chitin monomer; cholesterol ester; cholesterol; choline; L-cystathionine dizwitterion; dTMP(2-); dTTP(4-); formate; D-galactopyranose.

Boundary reactions, extracellular, leaves the system: D-glucosamine(1+); L-glutamate; glyoxylate; Glycogen C6H10O5; glycine zwitterion; oxidized glutathione; 5-hydroxymethylfurfural; D-ribulose; indole-3-acetamide; isoamyl acetate; isoamylol; isobutyl acetate; isobutanol; indol-3-ylacetaldehyde; L-iditol; L-isoleucine zwitterion; myo-inositol; L-leucine zwitterion; maltotriose; (S)-mandelate; methionol; 5-oxo-L-prolinate; phenylacetaldehyde; 2-phenylacetamide; adenosine 3',5'-bismonophosphate(4-); cellobiose; 2-phenylethanaminium; phenylglyoxylate; L-proline zwitterion; N-ribosylnicotinamide; salicin; L-serine zwitterion; geranylgeranyl diphosphate(3-); sucrose; taurine zwitterion; thiamine(1+); L-threonine zwitterion; tyraminium(1+); L-valine zwitterion; vanillate; veratryl alcohol; D-xylose; (S)-malate; GMP(2-); alpha-D-glucosamine 6-phosphate; alpha-D-glucose 1-phosphate(2-); alpha-D-mannose 6-phosphate(2-); diphosphate(3-); adenine; ethanolaminium(1+); N-methylethanolamine; palmitate; furfural; stearate; nitrate; nitrite; 2-methylbutan-1-ol; D-xylulose; zymosterol; hexanoate; (S)-3-methyl-2-oxopentanoate; O-phosphonato-L-serine; NMN(-); furfuryl alcohol; L-ornithinium(1+); phenylacetate; lanosterol; D-glycerate; alpha-D-glucose 6-phosphate(2-); alpha-D-mannose 1-phosphate(2-); decanoate; ergosterol ester; acetaldehyde; L-citrulline zwitterion; folate(2-); phytosphingosine(1+); succinicate semialdehyde(1-); N,N-dimethylethanolamine; isocitric acid; hypoxanthine; 2'-deoxyinosine; 3,4-dihydroxybenzoate; maltose; allantoate; ergosta-5,7,22,24(28)-tetraen-3beta-ol; (R)-mevalonate; 14-demethyllanosterol.

Boundary reactions, extracellular, closed by default: (R)-lactate; D-mannitol; D-sorbitol; D-arabinitol; xylitol.